Model Exported from COBRA Toolbox (emilpaulitz/PCM): MetaCyc:2-carboxy-1,4-naphthoquinol biosynthesis
Organism: an organism or community that the file does not name
7 reactions.

1. chorismate hydroxymutase (R01717), EC 5.4.4.2
   2 H+, proton + Chorismate ⇌ Isochorismate  (chloroplast)

2. 2-succinyl-5-enolpyruvyl-6-hydroxy-3-cyclohexene-1-carboxylate synthase (R08165), EC 2.2.1.9
   alpha-Ketoglutarate, 2-Oxoglutarate + 2 H+, proton + Isochorismate → CO2, carbon dioxide + 2-Succinyl-5-enolpyruvyl-6-hydroxy-3-cyclohexene-1-carboxylate  (chloroplast)
   Note: Imported from aragem model, gpr from Uniprot

3. 2-succinyl-6-hydroxy-2,4-cyclohexadiene-1-carboxylate synthase (R08166), EC 4.2.99.20
   2-Succinyl-5-enolpyruvyl-6-hydroxy-3-cyclohexene-1-carboxylate → Pyruvate + H+, proton + (1R,6R)-6-Hydroxy-2-succinylcyclohexa-2,4-diene-1-carboxylate  (chloroplast)
   Note: Imported from aragem model, gpr from Uniprot

4. O-succinylbenzoate:CoA ligase (AMP-forming) (R04030), EC 6.2.1.26
   Adenosine 5-triphosphate + CoA + 3 H+, proton + 2-Succinylbenzoate → Diphosphate, Pyrophosphate + Adenosine 5-monophosphate + 2-Succinylbenzoyl-CoA  (chloroplast)
   Note: Imported from aragem model, gpr from Uniprot

5. 4-(2-carboxyphenyl)-4-oxobutanoyl-CoA dehydratase (cyclizing) (R07263), EC 4.1.3.36
   2-Succinylbenzoyl-CoA → H2O, water + 1,4-Dihydroxy-2-naphthoyl-CoA  (chloroplast)
   Note: Evidence and GPR from Uniprot or BRENDA

6. 1,4-dihydroxy-2-naphthoyl-CoA hydrolase (R07262), EC 3.1.2.28
   H2O, water + 1,4-Dihydroxy-2-naphthoyl-CoA ⇌ CoA + 4 H+, proton + 1,4-Dihydroxy-2-naphthoate  (chloroplast)
   Genes: unknown gene

7. (1R,6R)-6-hydroxy-2-succinylcyclohexa-2,4-diene-1-carboxylate hydrolyase (2-succinylbenzoate-forming) (R04031), EC 4.2.1.113
   (1R,6R)-6-Hydroxy-2-succinylcyclohexa-2,4-diene-1-carboxylate → H2O, water + 2-Succinylbenzoate  (chloroplast)
   Note: Imported from aragem model, gpr from Uniprot